359787.11 (emmamglass/PATHGENN): Glycine, serine and threonine metabolism
Organism: Staphylococcus aureus subsp. aureus JH1
28 reactions and 33 genes.
The model file names no subsystems; reactions are grouped by the subsystem or pathway that their identifiers have in BiGG, VMH, KEGG or MetaCyc, so a group may be only a fragment of its pathway.
The model names genes by KEGG entries, such as mamo:A6B35_32655. These are probably homologs, not this organism's own genes.

reaction | equation | compartment | EC | gene rule | PMID
rxn01142_c: Creatine amidinohydrolase | Creatine + H2O → Urea + Sarcosine | cytosol | 3.5.3.3 | mamo:A6B35_32655 | -
rxn38130_c: 5,10-Methylenetetrahydrofolate:glycine hydroxymethyltransferase | L-Serine + Tetrahydrofolate ⇌ H2O + Glycine + 5-10-Methylenetetrahydrofolate | cytosol | 2.1.2.1 | sau:SA1915 | -
rxn30384_c: Glycine-Cleavage Complex (Lipoylprotein), Mitochondrial | Lipoylprotein + Glycine + H+ ⇌ S-Aminomethyldihydrolipoylprotein + CO2 | cytosol | 1.4.4.2 | sau:SA1366 or sau:SA1365 | -
rxn06600_c: S-Aminomethyldihydrolipoylprotein:(6S)-Tetrahydrofolate Aminomethyltransferase (Ammonia-Forming) | Tetrahydrofolate + S-Aminomethyldihydrolipoylprotein ⇌ NH3 + 5-10-Methylenetetrahydrofolate + Dihydrolipolprotein | cytosol | 2.1.2.10 | sau:SA1367 | -
rxn30386_c: dihydrolipoylprotein:NAD+ oxidoreductase | Dihydrolipolprotein + NAD ⇌ NADH + H+ + Lipoylprotein | cytosol | 1.8.1.4 | sau:SA0946 or sau:SA1349 | -
rxn35211_c: Acetyl-Coa:Glycine C-Acetyltransferase | Acetyl-CoA + Glycine ⇌ CoA + L-2-Amino-acetoacetate | cytosol | 2.3.1.29 | sah:SaurJH1_0587 | -
rxn33043_c: L-Threonine:NAD+ oxidoreductase | NAD + L-Threonine ⇌ L-2-Amino-acetoacetate + NADH + H+ | cytosol | 1.1.1.103 | spib:G8759_17270 | -
rxn35212_c: Glycine Transaminase | L-Glutamate + Glyoxalate ⇌ 2-Oxoglutarate + Glycine | cytosol | 2.6.1.4, 2.6.1.44 | zdf:AN401_02935 | -
rxn33134_c: Serine--Glyoxylate Aminotransferase | Glyoxalate + L-Serine ⇌ Glycine + Hydroxypyruvate | cytosol | 2.6.1.45 | zdf:AN401_02935 | -
rxn38981_c: Rxn0-5234.M.Chlamyexp.L-Allo-Threonine | L-Allothreonine ⇌ Glycine + Acetaldehyde | cytosol | 4.1.2.48, 4.1.2.49, 4.1.2.5 | sau:SA1154 | -
rxn35214_c: Threonine Aldolase | L-Threonine ⇌ Glycine + Acetaldehyde | cytosol | 4.1.2.5 | sau:SA1154 | -
rxn27943_c: D-Glycerate Dehydrogenase | NAD + Glycerate ⇌ Hydroxypyruvate + NADH + H+ | cytosol | 1.1.1.26, 1.1.1.29, 1.1.1.81 | sav:SAV2305 or bpf:BpOF4_16080 or sav:SAV0930 | -
rxn38885_c: D-Glycerate Dehydrogenase | NADP + Glycerate ⇌ NADPH + H+ + Hydroxypyruvate | cytosol | 1.1.1.79, 1.1.1.81 | bpf:BpOF4_16080 | -
rxn33642_c: Serine--Pyruvate Aminotransferase | Pyruvate + L-Serine ⇌ L-Alanine + Hydroxypyruvate | cytosol | 2.6.1.51 | zdf:AN401_02935 | -
rxn32961_c: L-Serine Ammonia-Lyase | L-Serine → NH3 + Pyruvate | cytosol | 4.2.1.13, 4.3.1.17, 4.3.1.19 | sau:SA2318 or sah:SaurJH1_2135 or sau:SA1271 or pbf:CFX0092_A0351 or sau:SA2319 | -
rxn33507_c: Cystathionine gamma-lyase | H2O + Cystathionine → NH3 + L-Cysteine + 2-Oxobutyrate | cytosol | 4.4.1.1 | sau:SA0419 | -
rxn16641_c: R09800 | Ectoine + H2O ⇌ (2S)-2-acetamido-4-aminobutanoate | cytosol | 3.5.4.44 | bco:Bcell_3360 | -
rxn27728_c: Betaine-Aldehyde Dehydrogenase | Betaine aldehyde + H2O + NAD ⇌ BET + NADH + 2 H+ | cytosol | 1.2.1.8 | sau:SA2406 | -
rxn33145_c: P-Cumic Alcohol:Nadp+ Oxidoreductase | H2O + NADP + Betaine aldehyde ⇌ NADPH + 2 H+ + BET | cytosol | 1.2.1.8 | sau:SA2406 | -
rxn33994_c: Tryptophan Synthase | L-Serine + Indoleglycerol phosphate ⇌ H2O + L-Tryptophan + Glyceraldehyde3-phosphate | cytosol | 4.2.1.20 | sau:SA1205 or sau:SA1204 | -
rxn27933_c: Homoserine Dehydrogenase | NAD + L-Homoserine ⇌ NADH + H+ + L-Aspartate4-semialdehyde | cytosol | 1.1.1.3 | sau:SA1164 | -
rxn33374_c: Aspartate-Semialdehyde Dehydrogenase | NADPH + 4-Phospho-L-aspartate + H+ ⇌ NADP + L-Aspartate4-semialdehyde + Phosphate | cytosol | 1.2.1.11 | kci:CKCE_0405 or sau:SA1226 | -
rxn27932_c: Homoserine Dehydrogenase | NADP + L-Homoserine ⇌ NADPH + H+ + L-Aspartate4-semialdehyde | cytosol | 1.1.1.3 | sau:SA1164 | -
rxn27724_c: Aspartate Kinase | ATP + L-Aspartate ⇌ ADP + 4-Phospho-L-aspartate | cytosol | 2.7.2.4 | sau:SA1163 or sah:SaurJH1_1483 | -
rxn38153_c: ATP:L-homoserine O-phosphotransferase | ATP + L-Homoserine → ADP + H+ + O-Phospho-L-homoserine | cytosol | 2.7.1.39 | sau:SA1166 | -
rxn31088_c: O-Phospho-L-homoserine phospho-lyase (adding water) | O-Phospho-L-homoserine + H2O → L-Threonine + Phosphate | cytosol | 4.2.3.1, 4.2.99.2 | sah:SaurJH1_1417 or cfm:BJL90_20215 | -
rxn30143_c: L-serine dehydratase | L-Threonine → NH3 + 2-Oxobutyrate | cytosol | 4.3.1.19 | sah:SaurJH1_2135 or sau:SA1271 or pbf:CFX0092_A0351 | -
rxn31801_c: Phosphoglycerate Dehydrogenase | NAD + 3-Phosphoglycerate ⇌ 3-Phosphonooxypyruvate + NADH + H+ | cytosol | 1.1.1.95 | sau:SA1545 | -

Genes: kci:CKCE_0405, sau:SA1226, mamo:A6B35_32655, sah:SaurJH1_1417, cfm:BJL90_20215, sau:SA1915, spib:G8759_17270, sau:SA1366, sau:SA1365, sau:SA2318, sah:SaurJH1_2135, sau:SA1271, pbf:CFX0092_A0351, sau:SA2319, sau:SA0419, sav:SAV2305, bpf:BpOF4_16080, sav:SAV0930, bco:Bcell_3360, sau:SA0946, sau:SA1349, sau:SA2406, sau:SA1205, sau:SA1204, sau:SA1164, sah:SaurJH1_0587, sau:SA1163, sah:SaurJH1_1483, sau:SA1166, sau:SA1367, zdf:AN401_02935, sau:SA1545, sau:SA1154